Nucleotides and nucleic acids in Bacillus subtilis subsp. subtilis str. 168
Subsystem of yh2_transposed_filled_constrained (YahyaFarooqi/AntiGEM), a genome-scale metabolic model of Bacillus subtilis subsp. subtilis str. 168. It holds 4 reactions and 6 genes.
The model file names no subsystems; reactions are grouped by the subsystem or pathway that their identifiers have in BiGG, VMH, KEGG or MetaCyc, so a group may be only a fragment of its pathway.

reaction | equation | compartment | EC | gene rule | PMID
Phosphoribosylformylglycinamidine synthase | ATP + N2-Formyl-N1-(5-phospho-D-ribosyl)glycinamide + L-Glutamine + H2O => ADP + 2-(Formamido)-N1-(5-phospho-D-ribosyl)acetamidine + L-Glutamate + 2 H+ + Phosphate | cytosol | 6.3.5.3 | purL [BSU06480] and purQ [BSU06470] and purS [BSU06460] | -
Phosphoribosylaminoimidazole synthetase | ATP + 2-(Formamido)-N1-(5-phospho-D-ribosyl)acetamidine => ADP + 5-amino-1-(5-phospho-D-ribosyl)imidazole + H+ + Phosphate | cytosol | 6.3.3.1 | purM [BSU06500] | -
3  nucleotidase  3  AMP | 3 AMP + H2O <=> Adenosine + Phosphate | cytosol | 3.1.3.6 | yfkN [BSU07840] | -
Uridylate kinase (dUMP) | ATP + DUMP <=> ADP + DUDP | cytosol | 2.7.4.13, 2.7.4.4, 2.7.4.9 | tmk [BSU00280] | -